One subsystem of Path2Models BMID000000142033, a genome-scale metabolic model of Lactobacillus delbrueckii subsp. bulgaricus (strain ATCC 11842 / DSM 20081): 69 reactions and 54 genes.
The model assigns no subsystems; reactions are grouped by the KEGG pathway of their KEGG reaction, so a group may be only a fragment of its pathway. Arrows are two-way because the pipeline did not curate directions.

1. ATP:pyruvate 2-O-phosphotransferase, EC 2.7.1.40
   pyruvate + ATP <-> H(+) + ADP + phosphoenolpyruvate  (intracellular)
   Genes: Ldb0839

2. GTP:pyruvate 2-O-phosphotransferase, EC 2.7.1.40
   H(+) + pyruvate + GTP <-> H(+) + GDP(2-) + phosphoenolpyruvate  (intracellular)
   Genes: Ldb0839

3. IMP:L-aspartate ligase (GDP-forming), EC 6.3.4.4
   H(+) + IMP(2-) + L-aspartate(1-) + GTP <-> 2 H(+) + GDP(2-) + N(6)-(1,2-dicarboxylatoethyl)-AMP(4-) + phosphate  (intracellular)
   Genes: Ldb0291

4. N6-(1,2-dicarboxyethyl)AMP AMP-lyase (fumarate-forming), EC 4.3.2.2
   AMP + fumarate(2-) <-> N(6)-(1,2-dicarboxylatoethyl)-AMP(4-)  (intracellular)
   Genes: Ldb1444

5. ATP:GMP phosphotransferase, EC 2.7.4.8
   H(+) + GMP(3-) + ATP <-> GDP(2-) + ADP  (intracellular)
   Genes: Ldb1415 or Ldb2023

6. ATP:GDP phosphotransferase, EC 2.7.4.6, 2.7.4.8
   H(+) + GTP + ADP <-> ATP + GDP(2-)  (intracellular)
   Genes: Ldb0839

7. dGTP:pyruvate 2-O-phosphotransferase, EC 2.7.1.40
   pyruvate + dGTP(3-) <-> H(+) + dGDP + phosphoenolpyruvate  (intracellular)
   Genes: Ldb0839

8. ATP:dGMP phosphotransferase, EC 2.7.4.12, 2.7.4.8
   dGDP + ADP <-> ATP + dGMP(2-)  (intracellular)
   Genes: Ldb1415 or Ldb2023

9. 2'-Deoxyguanosine 5'-monophosphate phosphohydrolase, EC 3.1.3.2, 3.1.3.31, 3.1.3.5, 3.1.3.6, 3.6.1.11
   H2O + dGMP(2-) <-> 2'-deoxyguanosine + phosphate  (intracellular)
   Genes: Ldb1363 or Ldb1591

10. ATP:deoxyguanosine 5'-phosphotransferase, EC 2.7.1.113, 2.7.1.74
   H(+) + dGMP(2-) + ADP <-> ATP + 2'-deoxyguanosine  (intracellular)
   Genes: Ldb1363 or Ldb1591

11. 2'-Deoxyguanosine 5'-triphosphate diphosphohydrolase, EC 3.5.4.25, 3.6.1.-, 3.6.1.19, 3.6.1.23, 3.6.1.55, 3.6.1.56
   H2O + dGTP(3-) <-> H(+) + diphosphate(3-) + dGMP(2-)  (intracellular)
   Genes: Ldb1600

12. 5-phosphoribosylamine:diphosphate phospho-alpha-D-ribosyltransferase (glutamate-amidating), EC 2.4.2.14
   H2O + L-glutamine zwitterion + 5-phosphoribosyl diphosphate <-> diphosphate(3-) + 5-phosphonato-D-ribosylaminium(1-) + L-glutamate  (intracellular)
   Genes: Ldb1439

13. Xanthosine-5'-phosphate:L-glutamine amido-ligase (AMP-forming), EC 6.3.4.1, 6.3.5.2
   H2O + 5'-xanthylate(2-) + ATP + L-glutamine zwitterion <-> 2 H(+) + diphosphate(3-) + GMP(3-) + AMP + L-glutamate  (intracellular)
   Genes: Ldb0298

14. 5'-Phosphoribosylformylglycinamide:L-glutamine amido-ligase (ADP-forming), EC 6.3.5.3
   H2O + ATP + L-glutamine zwitterion + N(2)-formyl-N(1)-(5-phospho-D-ribosyl)glycinamide(2-) <-> H(+) + 2-(Formamido)-N1-(5-prime-phosphoribosyl)acetamidine + ADP + L-glutamate + phosphate  (intracellular)
   Genes: Ldb1440 or Ldb1441 or Ldb1442

15. 2-(Formamido)-N1-(5-phosphoribosyl)acetamidine cyclo-ligase (ADP-forming), EC 6.3.3.1
   H(+) + ATP + 2-(Formamido)-N1-(5-prime-phosphoribosyl)acetamidine <-> H(+) + 5-amino-1-(5-phosphonato-D-ribosyl)imidazol-3-ium + ADP + phosphate  (intracellular)
   Genes: Ldb1438

16. 5-amino-1-(5-phospho-D-ribosyl)imidazole:carbon-dioxide ligase (ADP-forming), EC 6.3.4.18
   2 H(+) + 5-carboxylatoamino-1-(5-O-phosphonato-D-ribosyl)imidazole(3-) + ADP + phosphate <-> ATP + 5-amino-1-(5-phosphonato-D-ribosyl)imidazol-3-ium + bicarbonate  (intracellular)
   Genes: Ldb1445

17. inosine-5'-phosphate:NADP+ oxidoreductase (aminating), EC 1.6.6.8, 1.7.1.7
   2 H(+) + GMP(3-) + NADPH <-> IMP(2-) + NH4(+) + NADP(+)  (intracellular)
   Genes: Ldb0292

18. Inosine 5'-monophosphate phosphohydrolase, EC 3.1.3.1, 3.1.3.31, 3.1.3.5
   inosine + phosphate <-> IMP(2-) + H2O  (intracellular)
   Genes: Ldb1363 or Ldb1591

19. IMP:NAD+ oxidoreductase, EC 1.1.1.205
   H(+) + NADH(2-) + 5'-xanthylate(2-) <-> IMP(2-) + H2O + NAD(+)  (intracellular)
   Genes: Ldb0297

20. IMP:diphosphate phospho-D-ribosyltransferase, EC 2.4.2.8
   hypoxanthine + 5-phosphoribosyl diphosphate <-> diphosphate(3-) + IMP(2-)  (intracellular)
   Genes: Ldb0538

21. Inosine 5'-triphosphate pyrophosphohydrolase, EC 3.6.1.-, 3.6.1.19, 3.6.1.8
   H2O + ITP(3-) <-> H(+) + diphosphate(3-) + IMP(2-)  (intracellular)
   Genes: Ldb1600

22. IMP 1,2-hydrolase (decyclizing), EC 2.1.2.3, 3.5.4.10
   IMP(2-) + H2O <-> 5-formamido-1-(5-phospho-D-ribosyl)imidazole-4-carboxamide(2-)  (intracellular)
   Genes: Ldb1436

23. 10-Formyltetrahydrofolate:5'-phosphoribosyl-5-amino-4-imidazolecarboxamide formyltransferase, EC 2.1.2.3
   10-formyltetrahydrofolate(2-) + 5-amino-1-(5-phospho-D-ribosyl)imidazole-4-carboxamide(2-) <-> 5-formamido-1-(5-phospho-D-ribosyl)imidazole-4-carboxamide(2-) + (6S)-5,6,7,8-tetrahydrofolate  (intracellular)
   Genes: Ldb1436 or Ldb1020 or Ldb1437

24. 5-formaminoimidazole-4-carboxamide-1-beta-D-ribofuranosyl 5'-monophosphate synthetase, EC 6.3.4.-
   ATP + 5-amino-1-(5-phospho-D-ribosyl)imidazole-4-carboxamide(2-) + formate <-> 5-formamido-1-(5-phospho-D-ribosyl)imidazole-4-carboxamide(2-) + ADP + phosphate  (intracellular)
   Genes: Ldb1436

25. 10-Formyltetrahydrofolate:5'-phosphoribosylglycinamide formyltransferase, EC 2.1.2.2
   H(+) + N(2)-formyl-N(1)-(5-phospho-D-ribosyl)glycinamide(2-) + (6S)-5,6,7,8-tetrahydrofolate <-> 10-formyltetrahydrofolate(2-) + N(1)-(5-phospho-D-ribosyl)glycinamide(1-)  (intracellular)
   Genes: Ldb1437 or Ldb1020 or Ldb1436

26. 5-Phospho-D-ribosylamine:glycine ligase (ADP-forming), EC 6.3.4.13
   H(+) + N(1)-(5-phospho-D-ribosyl)glycinamide(1-) + ADP + phosphate <-> glycine + ATP + 5-phosphonato-D-ribosylaminium(1-)  (intracellular)
   Genes: Ldb1435

27. 5'-Inosinate phosphoribohydrolase, EC 3.2.2.12
   hypoxanthine + D-ribose 5-phosphate <-> IMP(2-) + H2O  (intracellular)
   Genes: Ldb0538

28. ATP:polynucleotide adenylyltransferase, EC 2.7.7.19, 2.7.7.48, 2.7.7.6
   ATP + A 3'-phosphopolynucleotide <-> diphosphate(3-) + A 3'-phosphopolynucleotide  (intracellular)
   Genes: Ldb0353 or Ldb0386 or Ldb0387 or Ldb0422 or Ldb1414

29. GTP:RNA guanylyltransferase (DNA-directed), EC 2.7.7.48, 2.7.7.6
   A 3'-phosphopolynucleotide + GTP <-> diphosphate(3-) + A 3'-phosphopolynucleotide  (intracellular)
   Genes: Ldb0353 or Ldb0386 or Ldb0387 or Ldb0422 or Ldb1414

30. Deoxyadenosine 5'-triphosphate:DNA deoxynucleotidyltransferase (DNA-directed), EC 2.7.7.7
   diphosphate(3-) + DNA <-> dATP + DNA  (intracellular)
   Genes: Ldb0002 or Ldb0645 or Ldb0771 or Ldb0837 or Ldb1337 or Ldb1512 or Ldb1629 or Ldb1635

31. 2'-Deoxyadenosine 5'-triphosphate:oxydized-thioredoxin 2'-oxidoreductase, EC 1.17.4.2
   thioredoxin + ATP <-> thioredoxin disulfide + H2O + dATP  (intracellular)
   Genes: Ldb0096 or Ldb0211

32. dATP:pyruvate 2-O-phosphotransferase, EC 2.7.1.40
   pyruvate + dATP <-> H(+) + dADP + phosphoenolpyruvate  (intracellular)
   Genes: Ldb0839

33. ATP:dAMP phosphotransferase, EC 2.7.4.11, 2.7.4.3
   dADP + ADP <-> ATP + dAMP  (intracellular)
   Genes: Ldb0417

34. 2'-Deoxyadenosine 5'-monophosphate phosphohydrolase, EC 3.1.3.5
   H2O + dAMP <-> 2'-deoxyadenosine + phosphate  (intracellular)
   Genes: Ldb1363 or Ldb1591 or Ldb2196

35. Deoxyadenosine aminohydrolase, EC 3.5.4.17, 3.5.4.4
   H(+) + H2O + 2'-deoxyadenosine <-> NH4(+) + 2'-deoxyinosine  (intracellular)
   Genes: Ldb1463

36. Adenosine aminohydrolase, EC 3.5.4.4
   H(+) + H2O + adenosine <-> NH4(+) + inosine  (intracellular)
   Genes: Ldb1463

37. Inosine ribohydrolase, EC 3.2.2.1, 3.2.2.2, 3.2.2.8
   H2O + inosine <-> hypoxanthine + beta-D-ribose  (intracellular)
   Genes: Ldb0532 or Ldb0815

38. Adenosine ribohydrolase, EC 3.2.2.1, 3.2.2.7, 3.2.2.8
   H2O + adenosine <-> adenine + beta-D-ribose  (intracellular)
   Genes: Ldb0532 or Ldb0815

39. Guanosine ribohydrolase, EC 3.2.2.1, 3.2.2.2, 3.2.2.8
   H2O + guanosine <-> guanine + beta-D-ribose  (intracellular)
   Genes: Ldb0532 or Ldb0815

40. Xanthosine ribohydrolase, EC 3.2.2.1
   H2O + xanthosine <-> 9H-xanthine + beta-D-ribose  (intracellular)
   Genes: Ldb0532 or Ldb0815

41. XMP:pyrophosphate phosphoribosyltransferase, EC 2.4.2.22, 2.4.2.8
   9H-xanthine + 5-phosphoribosyl diphosphate <-> diphosphate(3-) + 5'-xanthylate(2-)  (intracellular)
   Genes: Ldb0538 or Ldb0296

42. AMP:diphosphate phospho-D-ribosyltransferase, EC 2.4.2.7, 2.4.2.8
   adenine + 5-phosphoribosyl diphosphate <-> diphosphate(3-) + AMP  (intracellular)
   Genes: Ldb1308

43. Xanthosine-5'-phosphate:ammonia ligase (AMP-forming), EC 6.3.4.1, 6.3.5.2
   2 H(+) + diphosphate(3-) + GMP(3-) + AMP <-> NH4(+) + 5'-xanthylate(2-) + ATP  (intracellular)
   Genes: Ldb0298

44. Adenine aminohydrolase, EC 3.5.4.2
   H(+) + adenine + H2O <-> NH4(+) + hypoxanthine  (intracellular)
   Genes: Ldb2182

45. Xanthosine 5'-phosphate phosphohydrolase, EC 3.1.3.5
   H2O + 5'-xanthylate(2-) <-> xanthosine + phosphate  (intracellular)
   Genes: Ldb1363 or Ldb1591

46. XTP pyrophosphohydrolase, EC 3.6.1.-, 3.6.1.19
   H(+) + diphosphate(3-) + 5'-xanthylate(2-) <-> XTP(3-) + H2O  (intracellular)
   Genes: Ldb1600

47. GMP:diphosphate 5-phospho-alpha-D-ribosyltransferase, EC 2.4.2.22, 2.4.2.7, 2.4.2.8
   guanine + 5-phosphoribosyl diphosphate <-> diphosphate(3-) + GMP(3-)  (intracellular)
   Genes: Ldb0538 or Ldb0296 or Ldb1308

48. Guanosine 5'-monophosphate phosphohydrolase, EC 3.1.3.1, 3.1.3.2, 3.1.3.25, 3.1.3.31, 3.1.3.5, 3.1.3.6, 3.6.1.11
   guanosine + phosphate <-> GMP(3-) + H2O  (intracellular)
   Genes: Ldb1363 or Ldb1591

49. GTP diphosphohydrolase (diphosphate-forming), EC 3.5.4.25, 3.6.1.19, 3.6.1.55, 3.6.1.8, 3.6.1.9
   H2O + GTP <-> H(+) + diphosphate(3-) + GMP(3-)  (intracellular)
   Genes: Ldb1600

50. Deoxyguanosine 5'-triphosphate:DNA deoxynucleotidyltransferase (DNA-directed), EC 2.7.7.7
   diphosphate(3-) + DNA <-> dGTP(3-) + DNA  (intracellular)
   Genes: Ldb0002 or Ldb0645 or Ldb0771 or Ldb0837 or Ldb1337 or Ldb1512 or Ldb1629 or Ldb1635

51. 2'-Deoxyguanosine 5'-triphosphate:oxydized-thioredoxin 2'-oxidoreductase, EC 1.17.4.2
   thioredoxin + GTP <-> thioredoxin disulfide + H2O + dGTP(3-)  (intracellular)
   Genes: Ldb0096 or Ldb0211

52. ATP:dGDP phosphotransferase, EC 2.7.4.6
   H(+) + ATP + dGDP <-> dGTP(3-) + ADP  (intracellular)
   Genes: Ldb0839

53. 2'-Deoxyinosine-5'-triphosphate pyrophosphohydrolase, EC 3.6.1.-, 3.6.1.19
   dITP + H2O <-> H(+) + diphosphate(3-) + dIMP  (intracellular)
   Genes: Ldb1600

54. 1-(5'-Phosphoribosyl)-5-amino-4-imidazolecarboxamide:pyrophosphate phosphoribosyltransferase, EC 2.4.2.7
   5-phosphoribosyl diphosphate + 5-amino-4-imidazolecarboxyamide <-> diphosphate(3-) + 5-amino-1-(5-phospho-D-ribosyl)imidazole-4-carboxamide(2-)  (intracellular)
   Genes: Ldb1308

55. 1-(5'-Phosphoribosyl)-5-amino-4-(N-succinocarboxamide)-imidazole AMP-lyase, EC 4.3.2.2
   (2S)-2-[5-amino-1-(5-O-phosphonato-beta-D-ribosyl)imidazole-4-carboxamido]succinate <-> 5-amino-1-(5-phospho-D-ribosyl)imidazole-4-carboxamide(2-) + fumarate(2-)  (intracellular)
   Genes: Ldb1444

56. Adenosine:phosphate alpha-D-ribosyltransferase, EC 2.4.2.1, 2.4.2.28
   adenosine + phosphate <-> adenine + alpha-D-ribose 1-phosphate(2-)  (intracellular)
   Genes: Ldb0532 or Ldb0815

57. D-Ribose 1,5-phosphomutase, EC 5.4.2.2, 5.4.2.7
   alpha-D-ribose 1-phosphate(2-) <-> D-ribose 5-phosphate  (intracellular)
   Genes: Ldb1773

58. ATP:D-ribose-5-phosphate diphosphotransferase, EC 2.7.6.1
   H(+) + AMP + 5-phosphoribosyl diphosphate <-> ATP + D-ribose 5-phosphate  (intracellular)
   Genes: Ldb0180 or Ldb0350

59. ADP-ribose ribophosphohydrolase, EC 3.6.1.-, 3.6.1.13, 3.6.1.21, 3.6.1.53
   H2O + ADP-D-ribose <-> 2 H(+) + AMP + D-ribose 5-phosphate  (intracellular)
   Genes: Ldb0750

60. ATP:deoxyadenosine 5'-phosphotransferase, EC 2.7.1.74, 2.7.1.76
   H(+) + dAMP + ADP <-> ATP + 2'-deoxyadenosine  (intracellular)
   Genes: Ldb2196 or Ldb1363 or Ldb1591

61. ATP:dADP phosphotransferase, EC 2.7.4.6
   ATP + dADP <-> dATP + ADP  (intracellular)
   Genes: Ldb0839

62. 1-(5-Phosphoribosyl)-5-amino-4-carboxyimidazole:L-aspartate ligase (ADP-forming), EC 6.3.2.6
   H(+) + (2S)-2-[5-amino-1-(5-O-phosphonato-beta-D-ribosyl)imidazole-4-carboxamido]succinate + ADP + phosphate <-> ATP + L-aspartate(1-) + 5-amino-1-(5-phosphonato-D-ribosyl)imidazole-4-carboxylate  (intracellular)
   Genes: Ldb1443

63. 5-carboxyamino-1-(5-phospho-D-ribosyl)imidazole carboxymutase, EC 5.4.99.18
   5-amino-1-(5-phosphonato-D-ribosyl)imidazole-4-carboxylate <-> 5-carboxylatoamino-1-(5-O-phosphonato-D-ribosyl)imidazole(3-)  (intracellular)
   Genes: Ldb1446

64. ATP:AMP phosphotransferase, EC 2.7.4.3
   AMP + ATP <-> 2 ADP  (intracellular)
   Genes: Ldb0417

65. guanosine 3'-diphosphate 5'-triphosphate 5'-phosphohydrolase, EC 3.6.1.11, 3.6.1.40
   2 H(+) + guanosine 3',5'-bis(diphosphate) + phosphate <-> H(+) + guanosine 3'-diphosphate 5'-triphosphate + H2O  (intracellular)
   Genes: Ldb0522

66. ATP:GTP 3'-diphosphotransferase, EC 2.7.6.5
   H(+) + AMP + guanosine 3'-diphosphate 5'-triphosphate <-> ATP + GTP  (intracellular)
   Genes: Ldb0584 or Ldb0885

67. ATP:ADP phosphatransferase, EC 2.4.2.12, 2.7.4.6, 3.6.4.10
   ATP + ADP <-> ATP + ADP  (intracellular)
   Genes: Ldb0839

68. ATP:adenosine 5'-phosphotransferase, EC 2.7.1.20, 2.7.1.74
   H(+) + AMP + ADP <-> adenosine + ATP  (intracellular)
   Genes: Ldb1363 or Ldb1591

69. Adenosine 5'-monophosphate phosphohydrolase, EC 3.1.3.1, 3.1.3.2, 3.1.3.31, 3.1.3.5, 3.1.3.6, 3.6.1.11, 3.6.1.5, 3.6.1.9
   adenosine + phosphate <-> AMP + H2O  (intracellular)
   Genes: Ldb1363 or Ldb1591

Genes: Ldb0839, Ldb0180, Ldb0350, Ldb1773, Ldb1439, Ldb1435, Ldb1437, Ldb1020, Ldb1436, Ldb1438, Ldb1444, Ldb1443, Ldb0353, Ldb0386, Ldb0387, Ldb0422, Ldb1414, Ldb0096, Ldb0211, Ldb0002, Ldb0645, Ldb0771, Ldb0837, Ldb1337, Ldb1512, Ldb1629, Ldb1635, Ldb0417, Ldb0291, Ldb1363, Ldb1591, Ldb1308, Ldb2196, Ldb1463, Ldb0532, Ldb0815, Ldb2182, Ldb0292, Ldb0297, Ldb0298, Ldb0538, Ldb0296, Ldb1415, Ldb2023, Ldb0522, Ldb0584, Ldb0885, Ldb1440, Ldb1441, Ldb1442, Ldb1600, Ldb0750, Ldb1445, Ldb1446

Subsystem: Purine metabolism